One subsystem of AGORA2 Streptococcus pneumoniae GA44128, a genome-scale metabolic model of Streptococcus pneumoniae GA44128, version 2.01: 8 reactions and 1 gene.

reaction | equation | compartment | EC | gene rule | PMID
a-galactosidase (melibiose) | H2O + Melibiose → D-Galactose + D-glucose | cytosol | 3.2.1.22 | CN71_RS12190 | -
a-galactosidase (stachyose) | H2O + Stachyose ⇌ D-Galactose + Raffinose | cytosol | 3.2.1.22 | CN71_RS12190 | -
Raffinose galactohydrolase | H2O + Raffinose → D-Galactose + Sucrose | cytosol | 3.2.1.22 | CN71_RS12190 | -
sucrose hydrolyzing enzyme | H2O + Sucrose → D-Fructose + D-glucose | cytosol | 3.2.1.26 | - | -
Inulin degradation by beta-2->1-fructanase | 29 H2O + Chicory inulin → 29 D-Fructose + D-glucose | cytosol | - | - | -
Beta-2-1 fructan degradation, extracellular | 2 H2O + Kestose (2 fru, 1 glc inulin-type fructo-oligosaccharide) → 2 D-Fructose + D-glucose | extracellular space | 3.2.1.65 | - | -
Beta-2-1 fructan degradation, extracellular | 4 H2O + Kestopentaose (4 fru, 1 glc inulin-type fructo-oligosaccharide) → 4 D-Fructose + D-glucose | extracellular space | 3.2.1.65 | - | -
Beta-2-1 fructan degradation, extracellular | 3 H2O + Kestotetraose (3 fru, 1 glc inulin-type fructo-oligosaccharide) → 3 D-Fructose + D-glucose | extracellular space | 3.2.1.65 | - | -

Subsystem: Plant polysaccharide degradation